E. coli iJR904 (bioasp/meneco-pp): Cell Envelope Biosynthesis
Organism: an organism or community that the file does not name
35 reactions.
The model file names no subsystems; reactions are grouped by the subsystem or pathway that their identifiers have in BiGG, VMH, KEGG or MetaCyc, so a group may be only a fragment of its pathway.

1. D-alanine-D-alanine ligase (reversible) (ALAALAr), EC 6.3.2.4
   2 ala-D + ATP C10H12N5O13P3 <-> ADP C10H12N5O10P2 + H+ + D-Alanyl-D-alanine + Phosphate  (cytosol)

2. ECA polymerization (Ecoli) (ECAP_EC)
   Undecaprenyl-diphospho N-acetylglucosamine-N-acetylmannosaminuronate-N-acetamido-4,6-dideoxy-D-galactose -> H+ + Enterobacterial common antigen polysaccharide (Ecoli) + Undecaprenyl diphosphate  (cytosol)

3. Ethanolamine ammonia-lyase (ETHAAL), EC 4.3.1.7
   Ethanolamine -> Ammonium + Acetaldehyde  (cytosol)

4. UTP-glucose-1-phosphate uridylyltransferase (irreversible) (GALUi), EC 2.7.7.64, 2.7.7.9
   D-Glucose 1-phosphate + H+ + UTP C9H11N2O15P3 -> UDPglucose + Diphosphate  (cytosol)

5. Lipopolysaccharide synthesis (Ecoli) (LPSSYN_EC)
   3 adphep-LD + 2 CDPethanolamine C11H19N4O11P2 + 3 CMP-3-deoxy-D-manno-octulosonate + KDO(2)-lipid (A) + 2 UDPglucose -> 3 ADP C10H12N5O10P2 + Lipopolysaccharide (Ecoli) + 10 H+ + 2 CDP C9H12N3O11P2 + 3 CMP C9H12N3O8P + 2 UDP C9H11N2O12P2  (cytosol)

6. Ethanolamine phosphotransferase (PEPT_EC), EC 2.7.8.1
   CMP C9H12N3O8P + H+ + 0.02 Phosphatidylethanolamine (ecoli) <-> 0.02 1,2-Diacylglycerol (E.coli) + CDPethanolamine C11H19N4O11P2  (cytosol)

7. UDPglucose 6-dehydrogenase (UDPGD), EC 1.1.1.22
   H2O + 2 NAD+ + UDPglucose -> 3 H+ + UDP-D-glucuronate + 2 NADH  (cytosol)

8. Glutamate racemase (GLUR), EC 5.1.1.3
   glu-D <-> glu-L  (cytosol)

9. DTDP-4-amino-4,6-dideoxy-D-glucose transaminase (TDPAGTA), EC 2.6.1.59
   DTDP-4-dehydro-6-deoxy-D-glucose + glu-L -> 2-Oxoglutarate + DTDP-4-amino-4,6-dideoxy-D-galactose  (cytosol)

10. DTDP-4-amino-4,6-dideoxy-D-glucose acetyltransferase (TDPADGAT), EC 2.3.1.210
   Acetyl-CoA + DTDP-4-amino-4,6-dideoxy-D-galactose -> H+ + CoA + DTDP-4-acetamido-4,6-dideoxy-D-galactose  (cytosol)

11. Mannose-1-phosphate guanylyltransferase (GDP) (MAN1PT2), EC 2.7.7.22
   GDP C10H12N5O11P2 + H+ + D-Mannose 1-phosphate -> Phosphate + GDP-D-mannose  (cytosol)

12. GDP-D-mannose dehydratase (GMAND), EC 4.2.1.47
   GDP-D-mannose -> GDP-4-dehydro-6-deoxy-D-mannose + H2O  (cytosol)

13. GDP-4-dehydro-6-deoxy-D-mannose epimerase (GDMANE), EC 5
   GDP-4-dehydro-6-deoxy-D-mannose -> GDP-4-oxo-L-fucose  (cytosol)

14. GDP-4-oxo-L-fucose reductase (GOFUCR), EC 1.1.1.271
   GDP-4-oxo-L-fucose + H+ + NADPH -> NADP+ + GDP-L-fucose  (cytosol)

15. Myo-inositol 1-phosphatase (MI1PP), EC 3.1.3.25
   H2O + mi1p-D -> Myo-Inositol + Phosphate  (cytosol)

16. Phospho-N-acetylmuramoyl-pentapeptide-transferase (meso-2,6-diaminopimelate) (PAPPT3), EC 2.7.8.13
   Undecaprenyl phosphate + UDP-N-acetylmuramoyl-L-alanyl-D-glutamyl-meso-2,6-diaminopimeloyl-D-alanyl-D-alanine -> Undecaprenyl-diphospho-N-acetylmuramoyl-L-alanyl-D-glutamyl-meso-2,6-diaminopimeloyl-D-alanyl-D-alanine + UMP C9H11N2O9P  (cytosol)

17. UDP-N-acetylglucosamine-N-acetylmuramyl-(pentapeptide)pyrophosphoryl-undecaprenol N-acetylglucosamine transferase (UAGPT3), EC 2.4.1.227
   UDP-N-acetyl-D-glucosamine + Undecaprenyl-diphospho-N-acetylmuramoyl-L-alanyl-D-glutamyl-meso-2,6-diaminopimeloyl-D-alanyl-D-alanine -> H+ + Undecaprenyl-diphospho-N-acetylmuramoyl-(N-acetylglucosamine)-L-ala-D-glu-meso-2,6-diaminopimeloyl-D-ala-D-ala + UDP C9H11N2O12P2  (cytosol)

18. Phosphoglucosamine mutase (PGAMT), EC 5.4.2.10
   D-Glucosamine 1-phosphate <-> D-Glucosamine 6-phosphate  (cytosol)

19. Phosphlipase A (phosphatidylethanolamine) (PLIPA2)
   H2O + 0.02 Phosphatidylethanolamine (ecoli) -> H+ + 0.07 Hexadecenoate (n-C16:1) + 0.02 Tetradecanoate (n-C14:0) + 0.5 Octadecenoate (n-C18:1) + 0.36 Hexadecanoate (n-C16:0) + 0.02 Acyl-glycerophosphoethanolamine (E.coli) + 0.05 Tetradecenoate (n-C14:1)  (cytosol)

20. Lysophospholipase L (acyl-glycerophosphoethanolamine) (LPLIPA2)
   0.02 Acyl-glycerophosphoethanolamine (E.coli) + H2O -> Sn-Glycero-3-phosphoethanolamine + H+ + 0.07 Hexadecenoate (n-C16:1) + 0.02 Tetradecanoate (n-C14:0) + 0.5 Octadecenoate (n-C18:1) + 0.36 Hexadecanoate (n-C16:0) + 0.05 Tetradecenoate (n-C14:1)  (cytosol)

21. Acyl-[acyl-carrier-protein] synthetase  (n-C16:1) (AACPS4)
   ACP + ATP C10H12N5O13P3 + Hexadecenoate (n-C16:1) -> Cis-hexadec-9-enoyl-[acyl-carrier protein] (n-C16:1) + Diphosphate + AMP C10H12N5O7P  (cytosol)

22. Acyl-[acyl-carrier-protein] synthetase  (n-C18:1) (AACPS5)
   ACP + ATP C10H12N5O13P3 + Octadecenoate (n-C18:1) -> Cis-octadec-11-enoyl-[acyl-carrier protein] (n-C18:1) + Diphosphate + AMP C10H12N5O7P  (cytosol)

23. Acyl-[acyl-carrier-protein] synthetase  (n-C14:1) (AACPS2), EC 6.2.1.20
   ACP + ATP C10H12N5O13P3 + Tetradecenoate (n-C14:1) -> Cis-tetradec-7-enoyl-[acyl-carrier protein] (n-C14:1) + Diphosphate + AMP C10H12N5O7P  (cytosol)

24. Phospholipase A (phosphatidylcholine) (PLIPA3)
   H2O + 0.02 Phosphatidylcholine (E.coli) -> 0.02 Acyl-glycerophosphocholine + H+ + 0.07 Hexadecenoate (n-C16:1) + 0.02 Tetradecanoate (n-C14:0) + 0.5 Octadecenoate (n-C18:1) + 0.36 Hexadecanoate (n-C16:0) + 0.05 Tetradecenoate (n-C14:1)  (cytosol)

25. Lysophospholipase L (acyl transfer to phosphatidylglycerol) (LPLIPA5)
   0.02 Acyl-glycerophosphocholine + 0.02 Phosphatidylglycerol (Ecoli) -> Sn-Glycero-3-phosphocholine + 0.02 Acyl phosphatidylglycerol (E.coli)  (cytosol)

26. DTDPglucose 4,6-dehydratase (TDPGDH), EC 4.2.1.46
   DTDPglucose -> H2O + DTDP-4-dehydro-6-deoxy-D-glucose  (cytosol)

27. DTDP-4-dehydrorhamnose 3,5-epimerase (TDPDRE), EC 5.1.3.13
   DTDP-4-dehydro-6-deoxy-D-glucose -> DTDP-4-dehydro-6-deoxy-L-mannose  (cytosol)

28. DTDP-4-dehydrorhamnose reductase (TDPDRR), EC 1.1.1.133
   DTDP-4-dehydro-6-deoxy-L-mannose + H+ + NADPH -> NADP+ + DTDP-L-rhamnose  (cytosol)

29. UDP-N-acetylmuramoyl-L-alanyl-D-glutamyl-meso-2,6-diaminopimelate synthetase (UAAGDS), EC 6.3.2.13
   Meso-2,6-Diaminoheptanedioate + ATP C10H12N5O13P3 + UDP-N-acetylmuramoyl-L-alanyl-D-glutamate -> ADP C10H12N5O10P2 + H+ + UDP-N-acetylmuramoyl-L-alanyl-D-gamma-glutamyl-meso-2,6-diaminopimelate + Phosphate  (cytosol)

30. UDP-N-acetylglucosamine diphosphorylase (UAGDP), EC 2.7.7.23
   N-Acetyl-D-glucosamine 1-phosphate + H+ + UTP C9H11N2O15P3 -> UDP-N-acetyl-D-glucosamine + Diphosphate  (cytosol)

31. UDP-N-acetylglucosamine:undecaprenylphosphate N-acetylglucosamine -1-phosphate transferase (ACGAMT)
   UDP-N-acetyl-D-glucosamine + Undecaprenyl phosphate -> Undecaprenyl diphospho N-acetyl-glucosamine + UMP C9H11N2O9P  (cytosol)

32. UDP-N-acetyl-D-mannosaminuronic acid transferase (ACMAMUT), EC 2.4.1.180
   UDP-N-acetyl-D-mannosaminouronate + Undecaprenyl diphospho N-acetyl-glucosamine -> H+ + Undecaprenyl-diphospho-N-acetylglucosamine-N-acetylmannosaminuronate + UDP C9H11N2O12P2  (cytosol)

33. UDP-N-acetylglucosamine 1-carboxyvinyltransferase (UAGCVT), EC 2.5.1.7
   Phosphoenolpyruvate + UDP-N-acetyl-D-glucosamine -> UDP-N-acetyl-3-O-(1-carboxyvinyl)-D-glucosamine + Phosphate  (cytosol)

34. UDP-N-acetylenolpyruvoylglucosamine reductase (UAPGR), EC 1.3.1.98
   H+ + NADPH + UDP-N-acetyl-3-O-(1-carboxyvinyl)-D-glucosamine -> NADP+ + UDP-N-acetylmuramate  (cytosol)

35. UDP-N-acetylmuramoyl-L-alanine synthetase (UAMAS), EC 6.3.2.8
   ala-L + ATP C10H12N5O13P3 + UDP-N-acetylmuramate -> ADP C10H12N5O10P2 + H+ + Phosphate + UDP-N-acetylmuramoyl-L-alanine  (cytosol)